fatty acid elongation -- saturated in an organism or community that the file does not name
Subsystem of 382_genome (pavan-kumar-s/community_modelling), a genome-scale metabolic model of an organism or community that the file does not name. It holds 62 reactions and 11 genes.

1. Dodecanoyl-[acyl-carrier protein]:malonyl-CoA C-acyltransferase(decarboxylating, oxoacyl- and enoyl-reducing), EC 2.3.1.86
   H+ + NADH + (2E)-Dodecenoyl-[acp] → NAD + Dodecanoyl-ACP  (cytosol)
   Genes: NODE_1_369356_367674 or NODE_1_1658384_1660060 or NODE_1_271583_273154 or NODE_1_3325084_3323534 or NODE_2_508170_507394

2. dodecanoyl-[acyl-carrier-protein]:malonyl-[acyl-carrier-protein] C-acyltransferase (decarboxylating), EC 2.3.1.180
   H+ + Dodecanoyl-ACP + Malonyl-acyl-carrierprotein- → CO2 + 3-oxotetradecanoyl-acp + ACP  (cytosol)
   Genes: NODE_1_369356_367674 or NODE_1_1658384_1660060 or NODE_1_271583_273154 or NODE_1_3325084_3323534 or NODE_1_985295_984135 or NODE_2_256903_257853 or NODE_2_260083_261321

3. (3R)-3-Hydroxytetradecanoyl-[acyl-carrier-protein]:NADP+ oxidoreductase, EC 2.3.1.86
   NADP + HMA ⇌ H+ + NADPH + 3-oxotetradecanoyl-acp  (cytosol)
   Genes: NODE_1_369356_367674 or NODE_1_1658384_1660060 or NODE_1_271583_273154 or NODE_1_3325084_3323534 or NODE_2_258814_259545

4. (3R)-3-Hydroxybutanoyl-[acyl-carrier-protein] hydro-lyase, EC 4.2.1.59, 4.2.1.58, 4.2.1.60, 4.2.1.61
   (R)-3-Hydroxybutanoyl-[acyl-carrier protein] → H2O + But-2-enoyl-[acyl-carrier protein]  (cytosol)
   Genes: NODE_1_3491531_3491971 or NODE_2_102143_101628

5. Butyryl-[acyl-carrier protein]:malonyl-CoA C-acyltransferase(decarboxylating, oxoacyl- and enoyl-reducing), EC 2.3.1.86
   H+ + NADH + But-2-enoyl-[acyl-carrier protein] → NAD + Butyryl-ACP  (cytosol)
   Genes: NODE_1_369356_367674 or NODE_1_1658384_1660060 or NODE_1_271583_273154 or NODE_1_3325084_3323534 or NODE_2_508170_507394

6. butyryl-[acyl-carrier protein]:malonyl-[acyl-carrier-protein] C-acyltransferase (decarboxylating), EC 2.3.1.180
   H+ + Butyryl-ACP + Malonyl-acyl-carrierprotein- → CO2 + 3-Oxohexanoyl-[acp] + ACP  (cytosol)
   Genes: NODE_1_369356_367674 or NODE_1_1658384_1660060 or NODE_1_271583_273154 or NODE_1_3325084_3323534 or NODE_1_985295_984135 or NODE_2_256903_257853 or NODE_2_260083_261321

7. (3R)-3-Hydroxyhexanoyl-[acyl-carrier-protein]:NADP+ oxidoreductase, EC 2.3.1.86
   NADP + D-3-Hydroxyhexanoyl-[acp] ⇌ H+ + NADPH + 3-Oxohexanoyl-[acp]  (cytosol)
   Genes: NODE_1_369356_367674 or NODE_1_1658384_1660060 or NODE_1_271583_273154 or NODE_1_3325084_3323534 or NODE_2_258814_259545

8. 3-hydroxyacyl-[acyl-carrier-protein] dehydratase (n-C4:0), EC 4.2.1.59, 4.2.1.58, 4.2.1.60, 4.2.1.61
   (R)-3-Hydroxyacyl-[acyl-carrier protein] ⇌ H2O + But-2-enoyl-[acyl-carrier protein]  (cytosol)
   Genes: NODE_1_3491531_3491971 or NODE_2_102143_101628

9. (3R)-3-Hydroxybutanoyl-[acyl-carrier-protein] hydro-lyase, EC 2.3.1.86
   D-3-Hydroxyhexanoyl-[acp] ⇌ H2O + (2E)-Hexenoyl-[acp]  (cytosol)
   Genes: NODE_1_369356_367674 or NODE_1_1658384_1660060 or NODE_1_271583_273154 or NODE_1_3325084_3323534 or NODE_1_3491531_3491971 or NODE_2_102143_101628

10. Hexanoyl-[acyl-carrier protein]:malonyl-CoA C-acyltransferase(decarboxylating, oxoacyl- and enoyl-reducing), EC 2.3.1.86
   H+ + NADH + (2E)-Hexenoyl-[acp] → NAD + Hexanoyl-ACP  (cytosol)
   Genes: NODE_1_369356_367674 or NODE_1_1658384_1660060 or NODE_1_271583_273154 or NODE_1_3325084_3323534 or NODE_2_508170_507394

11. hexanoyl-[acyl-carrier protein]:malonyl-[acyl-carrier-protein] C-acyltransferase (decarboxylating), EC 2.3.1.180
   H+ + Hexanoyl-ACP + Malonyl-acyl-carrierprotein- → CO2 + 3-oxooctanoyl-acp + ACP  (cytosol)
   Genes: NODE_1_369356_367674 or NODE_1_1658384_1660060 or NODE_1_271583_273154 or NODE_1_3325084_3323534 or NODE_1_985295_984135 or NODE_2_256903_257853 or NODE_2_260083_261321

12. (3R)-3-Hydroxyoctanoyl-[acyl-carrier-protein]:NADP+ oxidoreductase, EC 2.3.1.86
   NADP + (R)-3-Hydroxyoctanoyl-[acyl-carrier protein] ⇌ H+ + NADPH + 3-oxooctanoyl-acp  (cytosol)
   Genes: NODE_1_369356_367674 or NODE_1_1658384_1660060 or NODE_1_271583_273154 or NODE_1_3325084_3323534 or NODE_2_258814_259545

13. Hexanoyl-[acyl-carrier protein]:oxoacyl- and enoyl-reducing and thioester-hydrolysing), EC 2.3.1.86, 2.3.1.85
   H+ + NADPH + (2E)-Hexenoyl-[acp] → NADP + Hexanoyl-ACP  (cytosol)
   Genes: NODE_1_369356_367674 or NODE_1_1658384_1660060 or NODE_1_271583_273154 or NODE_1_3325084_3323534 or NODE_2_508170_507394

14. (3R)-3-Hydroxypalmitoyl-[acyl-carrier-protein] hydro-lyase, EC 2.3.1.86
   R-3-hydroxypalmitoyl-acyl-carrierprotein- ⇌ H2O + (2E)-Hexadecenoyl-[acp]  (cytosol)
   Genes: NODE_1_369356_367674 or NODE_1_1658384_1660060 or NODE_1_271583_273154 or NODE_1_3325084_3323534 or NODE_1_3491531_3491971 or NODE_2_102143_101628

15. Hexadecanoyl-[acyl-carrier protein]:malonyl-CoA C-acyltransferase(decarboxylating, oxoacyl- and enoyl-reducing), EC 2.3.1.86
   H+ + NADH + (2E)-Hexadecenoyl-[acp] → NAD + hexadecanoyl-acp  (cytosol)
   Genes: NODE_1_369356_367674 or NODE_1_1658384_1660060 or NODE_1_271583_273154 or NODE_1_3325084_3323534 or NODE_2_508170_507394

16. trans hexadecenoyl-[acp] reductase, EC 1.3.1.9
   H+ + NADH + (2E)-Hexadecenoyl-[acp] → NAD + Palmitoyl-ACP  (cytosol)
   Genes: NODE_2_508170_507394

17. 3-oxoacyl-[acyl-carrier-protein] synthase (n-C18:0), EC 2.3.1.179, 2.3.1.41
   H+ + Malonyl-acyl-carrierprotein- + Palmitoyl-ACP → CO2 + ACP + 3-Oxooctadecanoyl-[acyl-carrier protein]  (cytosol)
   Genes: NODE_1_985295_984135 or NODE_2_260083_261321

18. 3-oxoacyl-[acyl-carrier-protein] reductase (n-C18:0), EC 1.1.1.100
   H+ + NADPH + 3-Oxooctadecanoyl-[acyl-carrier protein] ⇌ NADP + R-3-Hydroxyoctadecanoyl-acyl-carrierprotein-  (cytosol)
   Genes: NODE_2_258814_259545

19. 3-hydroxyacyl-[acyl-carrier-protein] dehydratase (n-C18:0), EC 4.2.1.59, 4.2.1.58, 4.2.1.60, 4.2.1.61
   R-3-Hydroxyoctadecanoyl-acyl-carrierprotein- → H2O + trans-octadec-2-enoyl-[acyl-carrier protein]  (cytosol)
   Genes: NODE_1_3491531_3491971 or NODE_2_102143_101628

20. trans hexadecenoyl-[acp] reductase (NADPH, B-specific), EC 1.3.1.10, 1.3.1.104, 1.3.1.39
   H+ + NADPH + (2E)-Hexadecenoyl-[acp] ⇌ NADP + Palmitoyl-ACP  (cytosol)
   Genes: NODE_2_508170_507394

21. (3R)-3-Hydroxybutanoyl-[acyl-carrier-protein] hydro-lyase, EC 2.3.1.86
   (R)-3-Hydroxyoctanoyl-[acyl-carrier protein] → H2O + (2E)-Octenoyl-[acp]  (cytosol)
   Genes: NODE_1_369356_367674 or NODE_1_1658384_1660060 or NODE_1_271583_273154 or NODE_1_3325084_3323534 or NODE_1_3491531_3491971 or NODE_2_102143_101628

22. Octanoyl-[acyl-carrier protein]:malonyl-CoA C-acyltransferase(decarboxylating, oxoacyl- and enoyl-reducing), EC 2.3.1.86
   H+ + NADH + (2E)-Octenoyl-[acp] → NAD + Octanoyl-ACP  (cytosol)
   Genes: NODE_1_369356_367674 or NODE_1_1658384_1660060 or NODE_1_271583_273154 or NODE_1_3325084_3323534 or NODE_2_508170_507394

23. Octanoyl-[acyl-carrier protein]:malonyl-[acyl-carrier-protein] C-acyltransferase (decarboxylating), EC 2.3.1.180
   H+ + Octanoyl-ACP + Malonyl-acyl-carrierprotein- → CO2 + 3-oxodecanoyl-acp + ACP  (cytosol)
   Genes: NODE_1_369356_367674 or NODE_1_1658384_1660060 or NODE_1_271583_273154 or NODE_1_3325084_3323534 or NODE_1_985295_984135 or NODE_2_256903_257853 or NODE_2_260083_261321

24. (3R)-3-Hydroxydecanoyl-[acyl-carrier-protein]:NADP+ oxidoreductase, EC 2.3.1.86
   H+ + NADPH + 3-oxodecanoyl-acp → NADP + (R)-3-Hydroxydecanoyl-[acyl-carrier protein]  (cytosol)
   Genes: NODE_1_369356_367674 or NODE_1_1658384_1660060 or NODE_1_271583_273154 or NODE_1_3325084_3323534 or NODE_2_258814_259545

25. (3R)-3-Hydroxybutanoyl-[acyl-carrier-protein] hydro-lyase, EC 2.3.1.86
   (R)-3-Hydroxydecanoyl-[acyl-carrier protein] ⇌ H2O + (2E)-Decenoyl-[acp]  (cytosol)
   Genes: NODE_1_369356_367674 or NODE_1_1658384_1660060 or NODE_1_271583_273154 or NODE_1_3325084_3323534 or NODE_1_3491531_3491971 or NODE_2_102143_101628

26. Decanoyl-[acyl-carrier protein]:malonyl-CoA C-acyltransferase(decarboxylating, oxoacyl- and enoyl-reducing), EC 2.3.1.86
   H+ + NADH + (2E)-Decenoyl-[acp] → NAD + Decanoyl-ACP  (cytosol)
   Genes: NODE_1_369356_367674 or NODE_1_1658384_1660060 or NODE_1_271583_273154 or NODE_1_3325084_3323534 or NODE_2_508170_507394

27. Decanoyl-[acyl-carrier protein]:malonyl-[acyl-carrier-protein] C-acyltransferase (decarboxylating), EC 2.3.1.180
   H+ + Decanoyl-ACP + Malonyl-acyl-carrierprotein- → CO2 + 3-oxododecanoyl-acp + ACP  (cytosol)
   Genes: NODE_1_369356_367674 or NODE_1_1658384_1660060 or NODE_1_271583_273154 or NODE_1_3325084_3323534 or NODE_1_985295_984135 or NODE_2_256903_257853 or NODE_2_260083_261321

28. (3R)-3-Hydroxydodecanoyl-[acyl-carrier-protein]:NADP+ oxidoreductase, EC 2.3.1.86
   NADP + D-3-Hydroxydodecanoyl-[acp] ⇌ H+ + NADPH + 3-oxododecanoyl-acp  (cytosol)
   Genes: NODE_1_369356_367674 or NODE_1_1658384_1660060 or NODE_1_271583_273154 or NODE_1_3325084_3323534 or NODE_2_258814_259545

29. Octanoyl-[acyl-carrier protein]:malonyl-CoA C-acyltransferase(decarboxylating, oxoacyl- and enoyl-reducing and thioester-hydrolysing), EC 2.3.1.86, 2.3.1.85
   H+ + NADPH + (2E)-Octenoyl-[acp] → NADP + Octanoyl-ACP  (cytosol)
   Genes: NODE_1_369356_367674 or NODE_1_1658384_1660060 or NODE_1_271583_273154 or NODE_1_3325084_3323534 or NODE_2_508170_507394

30. (3R)-3-Hydroxypalmitoyl-[acyl-carrier-protein] hydro-lyase, EC 2.3.1.86
   HMA ⇌ H2O + (2E)-Tetradecenoyl-[acp]  (cytosol)
   Genes: NODE_1_369356_367674 or NODE_1_1658384_1660060 or NODE_1_271583_273154 or NODE_1_3325084_3323534 or NODE_1_3491531_3491971 or NODE_2_102143_101628

31. Tetradecanoyl-[acyl-carrier protein]:malonyl-CoA C-acyltransferase(decarboxylating, oxoacyl- and enoyl-reducing), EC 2.3.1.86
   H+ + NADH + (2E)-Tetradecenoyl-[acp] → NAD + Myristoyl-ACP  (cytosol)
   Genes: NODE_1_369356_367674 or NODE_1_1658384_1660060 or NODE_1_271583_273154 or NODE_1_3325084_3323534 or NODE_2_508170_507394

32. Tetradecanoyl-[acyl-carrier protein]:malonyl-[acyl-carrier-protein] C-acyltransferase (decarboxylating), EC 2.3.1.180
   H+ + Myristoyl-ACP + Malonyl-acyl-carrierprotein- → CO2 + 3-oxohexadecanoyl-acp + ACP  (cytosol)
   Genes: NODE_1_369356_367674 or NODE_1_1658384_1660060 or NODE_1_271583_273154 or NODE_1_3325084_3323534 or NODE_1_985295_984135 or NODE_2_256903_257853 or NODE_2_260083_261321

33. (3R)-3-Hydroxypalmitoyl-[acyl-carrier-protein]:NADP+ oxidoreductase, EC 2.3.1.86
   NADP + R-3-hydroxypalmitoyl-acyl-carrierprotein- ⇌ H+ + NADPH + 3-oxohexadecanoyl-acp  (cytosol)
   Genes: NODE_1_369356_367674 or NODE_1_1658384_1660060 or NODE_1_271583_273154 or NODE_1_3325084_3323534 or NODE_2_258814_259545

34. (3R)-3-Hydroxybutanoyl-[acyl-carrier protein]:NADP+ oxidoreductase, EC 2.3.1.86
   NADP + (R)-3-Hydroxybutanoyl-[acyl-carrier protein] ⇌ H+ + NADPH + Acetoacetyl-ACP  (cytosol)
   Genes: NODE_1_369356_367674 or NODE_1_1658384_1660060 or NODE_1_271583_273154 or NODE_1_3325084_3323534 or NODE_2_258814_259545

35. Dodecanoyl-[acyl-carrier protein]: malonyl-CoA C-acyltransferase(decarboxylating, oxoacyl- and enoyl-reducing and thioester-hydrolysing), EC 2.3.1.86, 2.3.1.85
   H+ + NADPH + (2E)-Dodecenoyl-[acp] → NADP + Dodecanoyl-ACP  (cytosol)
   Genes: NODE_1_369356_367674 or NODE_1_1658384_1660060 or NODE_1_271583_273154 or NODE_1_3325084_3323534 or NODE_2_508170_507394

36. acyl-[acyl-carrier-protein]:NAD+ oxidoreductase, EC 1.3.1.9
   H+ + NADH + trans-2,3-Dehydroacyl-[acyl-carrier protein] → NAD + Acyl-[acyl-carrier protein]  (cytosol)
   Genes: NODE_2_508170_507394

37. Acyl-[acyl-carrier protein]:NADP+ oxidoreductase (A-specific), EC 1.3.1.10, 1.3.1.104, 1.3.1.39
   H+ + NADPH + trans-2,3-Dehydroacyl-[acyl-carrier protein] → NADP + Acyl-[acyl-carrier protein]  (cytosol)
   Genes: NODE_2_508170_507394

38. (3R)-3-Hydroxypalmitoyl-[acyl-carrier protein] hydro-lyase, EC 4.2.1.59, 4.2.1.58, 4.2.1.60, 4.2.1.61
   R-3-hydroxypalmitoyl-acyl-carrierprotein- ⇌ H2O + 2-Hexadecenoyl-[acyl-carrier protein]  (cytosol)
   Genes: NODE_1_3491531_3491971 or NODE_2_102143_101628

39. rxn07579, EC 1.3.1.9
   H+ + NADH + (2E)-Octadecenoyl-[acp] → NAD + Stearoyl-[acyl-carrier protein]  (cytosol)
   Genes: NODE_2_508170_507394

40. 3-oxoacyl-[acyl-carrier-protein] synthase (n-C12:1), EC 2.3.1.179, 2.3.1.41
   H+ + Malonyl-acyl-carrierprotein- + cis-dec-3-enoyl-[acyl-carrier protein] → CO2 + ACP + 3-oxo-cis-dodec-5-enoyl-[acyl-carrier protein]  (cytosol)
   Genes: NODE_1_985295_984135 or NODE_2_260083_261321

41. 3-oxoacyl-[acyl-carrier-protein] reductase (n-C12:1), EC 1.1.1.100
   H+ + NADPH + 3-oxo-cis-dodec-5-enoyl-[acyl-carrier protein] ⇌ NADP + (R)-3-hydroxy-cis-dodec-5-enoyl-[acyl-carrier protein]  (cytosol)
   Genes: NODE_2_258814_259545

42. 3-hydroxyacyl-[acyl-carrier-protein] dehydratase (n-C12:1), EC 4.2.1.59, 4.2.1.58, 4.2.1.60, 4.2.1.61
   (R)-3-hydroxy-cis-dodec-5-enoyl-[acyl-carrier protein] → H2O + trans-3-cis-5-dodecenoyl-[acyl-carrier protein]  (cytosol)
   Genes: NODE_1_3491531_3491971 or NODE_2_102143_101628

43. enoyl-[acyl-carrier-protein] reductase (NADH) (n-C12:1), EC 1.3.1.9
   H+ + NADH + trans-3-cis-5-dodecenoyl-[acyl-carrier protein] ⇌ NAD + cis-dodec-5-enoyl-[acyl-carrier protein]  (cytosol)
   Genes: NODE_2_508170_507394

44. 3-oxoacyl-[acyl-carrier-protein] synthase (n-C14:1), EC 2.3.1.179, 2.3.1.41
   H+ + Malonyl-acyl-carrierprotein- + cis-dodec-5-enoyl-[acyl-carrier protein] → CO2 + ACP + 3-oxo-cis-myristol-7-eoyl-[acyl-carrier protein]  (cytosol)
   Genes: NODE_1_985295_984135 or NODE_2_260083_261321

45. 3-oxoacyl-[acyl-carrier-protein] reductase (n-C14:1), EC 1.1.1.100
   H+ + NADPH + 3-oxo-cis-myristol-7-eoyl-[acyl-carrier protein] ⇌ NADP + (R)-3-hydroxy-cis-myristol-7-eoyl-[acyl-carrier protein]  (cytosol)
   Genes: NODE_2_258814_259545

46. 3-hydroxyacyl-[acyl-carrier-protein] dehydratase (n-C14:1), EC 4.2.1.59, 4.2.1.58, 4.2.1.60, 4.2.1.61
   (R)-3-hydroxy-cis-myristol-7-eoyl-[acyl-carrier protein] → H2O + trans-3-cis-7-myristoleoyl-[acyl-carrier protein]  (cytosol)
   Genes: NODE_1_3491531_3491971 or NODE_2_102143_101628

47. enoyl-[acyl-carrier-protein] reductase (NADH) (n-C14:1), EC 1.3.1.9
   H+ + NADH + trans-3-cis-7-myristoleoyl-[acyl-carrier protein] ⇌ NAD + Tetradecenoyl-ACP  (cytosol)
   Genes: NODE_2_508170_507394

48. 3-oxoacyl-[acyl-carrier-protein] synthase (n-C16:1), EC 2.3.1.179, 2.3.1.41
   H+ + Malonyl-acyl-carrierprotein- + Tetradecenoyl-ACP → CO2 + ACP + 3-oxo-cis-palm-9-eoyl-[acyl-carrier protein]  (cytosol)
   Genes: NODE_1_985295_984135 or NODE_2_260083_261321

49. 3-oxoacyl-[acyl-carrier-protein] reductase (n-C16:1), EC 1.1.1.100
   H+ + NADPH + 3-oxo-cis-palm-9-eoyl-[acyl-carrier protein] ⇌ NADP + (R)-3-hydroxy-cis-palm-9-eoyl-[acyl-carrier protein]  (cytosol)
   Genes: NODE_2_258814_259545

50. 3-hydroxyacyl-[acyl-carrier-protein] dehydratase (n-C16:1), EC 4.2.1.59, 4.2.1.58, 4.2.1.60, 4.2.1.61
   (R)-3-hydroxy-cis-palm-9-eoyl-[acyl-carrier protein] → H2O + trans-3-cis-9-palmitoleoyl-[acyl-carrier protein]  (cytosol)
   Genes: NODE_1_3491531_3491971 or NODE_2_102143_101628

51. enoyl-[acyl-carrier-protein] reductase (NADH) (n-C16:1), EC 1.3.1.9
   H+ + NADH + trans-3-cis-9-palmitoleoyl-[acyl-carrier protein] ⇌ NAD + Hexadecenoyl-ACP  (cytosol)
   Genes: NODE_2_508170_507394

52. 3-oxoacyl-[acyl-carrier-protein] synthase (n-C18:1), EC 2.3.1.179, 2.3.1.41
   H+ + Malonyl-acyl-carrierprotein- + Hexadecenoyl-ACP → CO2 + ACP + 3-oxo-cis-vacc-11-enoyl-[acyl-carrier protein]  (cytosol)
   Genes: NODE_1_985295_984135 or NODE_2_260083_261321

53. 3-oxoacyl-[acyl-carrier-protein] reductase (n-C18:1), EC 1.1.1.100
   H+ + NADPH + 3-oxo-cis-vacc-11-enoyl-[acyl-carrier protein] ⇌ NADP + (R)-3-hydroxy-cis-vacc-11-enoyl-[acyl-carrier protein]  (cytosol)
   Genes: NODE_2_258814_259545

54. 3-hydroxyacyl-[acyl-carrier-protein] dehydratase (n-C18:1), EC 4.2.1.59, 4.2.1.58, 4.2.1.60, 4.2.1.61
   (R)-3-hydroxy-cis-vacc-11-enoyl-[acyl-carrier protein] → H2O + trans-3-cis-11-vacceoyl-[acyl-carrier protein]  (cytosol)
   Genes: NODE_1_3491531_3491971 or NODE_2_102143_101628

55. enoyl-[acyl-carrier-protein] reductase (NADH) (n-C18:1), EC 1.3.1.9
   H+ + NADH + trans-3-cis-11-vacceoyl-[acyl-carrier protein] ⇌ NAD + Octadecenoyl-ACP  (cytosol)
   Genes: NODE_2_508170_507394

56. b-ketoacyl synthetase (Iso-C14:0), EC 2.3.1.179, 2.3.1.41
   12 H+ + 8 NADPH + 4 Malonyl-acyl-carrierprotein- + Iso-C6:0 ACP → 4 H2O + 4 CO2 + 8 NADP + 4 ACP + Iso-C14:0 ACP  (cytosol)
   Genes: NODE_1_985295_984135 or NODE_2_260083_261321

57. b-ketoacyl synthetase (Iso-C15:0), EC 2.3.1.179, 2.3.1.41
   12 H+ + 8 NADPH + 4 Malonyl-acyl-carrierprotein- + Iso-C7:0 ACP → 4 H2O + 4 CO2 + 8 NADP + 4 ACP + iso-C15:0 ACP  (cytosol)
   Genes: NODE_1_985295_984135 or NODE_2_260083_261321

58. b-ketoacyl synthetase (C15:0), EC 2.3.1.179, 2.3.1.41
   15 H+ + 10 NADPH + 5 Malonyl-acyl-carrierprotein- + Fatty Acid (n-C5:0 ACP) → 5 H2O + 5 CO2 + 10 NADP + 5 ACP + pentadecanoyl-ACP (n-C15:0ACP)  (cytosol)
   Genes: NODE_1_985295_984135 or NODE_2_260083_261321

59. b-ketoacyl synthetase (Iso-C16:0), EC 2.3.1.179, 2.3.1.41
   15 H+ + 10 NADPH + 5 Malonyl-acyl-carrierprotein- + Iso-C6:0 ACP → 5 H2O + 5 CO2 + 10 NADP + 5 ACP + Iso-C16:0 ACP  (cytosol)
   Genes: NODE_1_985295_984135 or NODE_2_260083_261321

60. b-ketoacyl synthetase (C17:0), EC 2.3.1.179, 2.3.1.41
   18 H+ + 12 NADPH + 6 Malonyl-acyl-carrierprotein- + Fatty Acid (n-C5:0 ACP) → 6 H2O + 6 CO2 + 12 NADP + 6 ACP + heptadecanoyl-ACP (n-C17:0ACP)  (cytosol)
   Genes: NODE_1_985295_984135 or NODE_2_260083_261321

61. MALONYL-ACPDECARBOX-RXN, EC 2.3.1.179, 2.3.1.41
   H+ + Malonyl-acyl-carrierprotein- → CO2 + Acetyl-ACP  (cytosol)
   Genes: NODE_1_985295_984135 or NODE_2_260083_261321

62. Acyl-[acyl-carrier-protein]:malonyl-[acyl-carrier-protein] C-acyltransferase (decarboxylating), EC 2.3.1.180
   H+ + Malonyl-acyl-carrierprotein- + Acetyl-ACP → CO2 + Acetoacetyl-ACP + ACP  (cytosol)
   Genes: NODE_1_369356_367674 or NODE_1_1658384_1660060 or NODE_1_271583_273154 or NODE_1_3325084_3323534 or NODE_1_985295_984135 or NODE_2_256903_257853 or NODE_2_260083_261321

Genes: NODE_1_369356_367674, NODE_1_1658384_1660060, NODE_1_271583_273154, NODE_1_3325084_3323534, NODE_2_508170_507394, NODE_1_3491531_3491971, NODE_2_102143_101628, NODE_2_258814_259545, NODE_1_985295_984135, NODE_2_256903_257853, NODE_2_260083_261321